203275.8 (emmamglass/PATHGENN): fatty acid beta-oxidation II (peroxisome)
Organism: Tannerella forsythia 92A2
3 reactions and 3 genes.
The model file names no subsystems; reactions are grouped by the subsystem or pathway that their identifiers have in BiGG, VMH, KEGG or MetaCyc, so a group may be only a fragment of its pathway.
Gene identifiers with a prefix, such as lbj:LBJ_1648, appear to be sequence matches in KEGG and can belong to other species.

1. Acyl-Coa Oxidase, EC 1.3.3.6
   O2 + Myristoyl-CoA → H2O2 + (2E)-Tetradecenoyl-CoA  (cytosol)
   Genes: lbj:LBJ_1648

2. Acyl-Coa Oxidase, EC 1.3.3.6
   Palmitoyl-CoA + O2 → (2E)-Hexadecenoyl-CoA + H2O2  (cytosol)
   Genes: lbj:LBJ_1648

3. Acyl-Coa Oxidase, EC 1.3.3.6
   Hexanoyl-CoA + O2 → (2E)-Hexenoyl-CoA + H2O2  (cytosol)
   Genes: lbj:LBJ_1648 or fnu:FN1424 or tfo:BFO_1489

Genes: lbj:LBJ_1648, fnu:FN1424, tfo:BFO_1489